Methane metabolism in Helicobacter pylori (strain v225d)
Subsystem of Path2Models BMID000000142429, a genome-scale metabolic model of Helicobacter pylori (strain v225d). It holds 17 reactions and 16 genes.
The model assigns no subsystems; reactions are grouped by the KEGG pathway of their KEGG reaction, so a group may be only a fragment of its pathway. Arrows are two-way because the pipeline did not curate directions.

reaction | equation | compartment | EC | gene rule | PMID
D-fructose-1,6-bisphosphate D-glyceraldehyde-3-phosphate-lyase (glycerone-phosphate-forming) | D-fructofuranose 1,6-bisphosphate(4-) ⇌ D-glyceraldehyde 3-phosphate + glycerone phosphate | intracellular | 4.1.2.13 | HPV225_0192 | -
D-Fructose-1,6-bisphosphate 1-phosphohydrolase | H2O + D-fructofuranose 1,6-bisphosphate(4-) ⇌ beta-D-fructofuranose 6-phosphate(2-) + phosphate | intracellular | 3.1.3.11 | HPV225_1474 | -
ATP:D-fructose-6-phosphate 1-phosphotransferase | H(+) + D-fructofuranose 1,6-bisphosphate(4-) + ADP ⇌ ATP + beta-D-fructofuranose 6-phosphate(2-) | intracellular | 2.7.1.11 | HPV225_1474 | -
3-Phospho-D-glycerate:NAD+ 2-oxidoreductase | H(+) + NADH(2-) + 3-phospho-hydroxypyruvate ⇌ 3-phospho-D-glycerate + NAD(+) | intracellular | 1.1.1.95 | HPV225_1072 | -
2-Phospho-D-glycerate 2,3-phosphomutase | 3-phospho-D-glycerate ⇌ 2-phospho-D-glycerate | intracellular | 5.4.2.1, 5.4.2.4 | HPV225_1000 | -
2-phospho-D-glycerate hydro-lyase (phosphoenolpyruvate-forming) | H2O + phosphoenolpyruvate ⇌ 2-phospho-D-glycerate | intracellular | 4.2.1.11 | HPV225_0169 | -
methanol:NAD+ oxidoreductase | H(+) + NADH(2-) + formaldehyde ⇌ methanol + NAD(+) | intracellular | 1.1.1.244 | HPV225_0485 or HPV225_0897 | -
Methanol:oxygen oxidereductase | hydrogen peroxide + formaldehyde ⇌ methanol + dioxygen | intracellular | 1.1.3.13 | HPV225_0485 or HPV225_0897 | -
methanol:ferricytochrome-c oxidoreductase | 2 H(+) + 2 ferrocytochrome c + formaldehyde ⇌ methanol + 2 ferricytochrome c | intracellular | 1.1.2.7 | HPV225_0485 or HPV225_0897 | -
O-phospho-L-serine phosphohydrolase | H2O + O-phospho-L-serine ⇌ L-serine + phosphate | intracellular | 3.1.3.2, 3.1.3.26, 3.1.3.3, 3.1.3.8 | HPV225_0660 | -
5,10-Methylenetetrahydrofolate:glycine hydroxymethyltransferase | (6R)-5,10-methylenetetrahydrofolate + H2O + glycine ⇌ L-serine + (6S)-5,6,7,8-tetrahydrofolate | intracellular | 2.1.2.1 | HPV225_0199 | -
5,10-methylenetetrahydromethanopterin:glycine hydroxymethyltransferase | H2O + glycine + 5,10-methylenetetrahydromethanopterin(3-) ⇌ L-serine + 5,6,7,8-tetrahydromethanopterin(3-) | intracellular | 2.1.2.-, 2.1.2.1 | HPV225_0199 | -
L-Serine:glyoxylate aminotransferase | L-serine + glyoxylate ⇌ glycine + 3-hydroxypyruvate | intracellular | 2.6.1.45 | HPV225_0199 | -
acetyl-CoA:phosphate acetyltransferase | CoA + acetyl phosphate(2-) ⇌ acetyl-CoA(4-) + phosphate | intracellular | 2.3.1.8 | HPV225_0925 | -
pyruvate:ferredoxin 2-oxidoreductase (CoA-acetylating) | H(+) + CO(2) + reduced ferredoxin + acetyl-CoA(4-) ⇌ CoA + oxidized ferredoxin + pyruvate | intracellular | 1.2.7.-, 1.2.7.1 | HPV225_1127 or HPV225_1128 or HPV225_1129 or HPV225_1130 | -
ATP:pyruvate,water phosphotransferase | H2O + pyruvate + ATP ⇌ 2 H(+) + AMP + phosphoenolpyruvate + phosphate | intracellular | 2.7.9.2 | HPV225_0131 | -
ATP:acetate phosphotransferase | acetyl phosphate(2-) + ADP ⇌ acetate + ATP | intracellular | 2.7.2.1, 2.7.2.15 | HPV225_0924 | -

Genes: HPV225_0192, HPV225_0169, HPV225_1000, HPV225_1474, HPV225_1127, HPV225_1128, HPV225_1129, HPV225_1130, HPV225_1072, HPV225_0660, HPV225_0199, HPV225_0925, HPV225_0924, HPV225_0131, HPV225_0485, HPV225_0897